# Carbon fixation pathways in prokaryotes - Pseudomonas sp. MPC6
KEGG pathway psmp00720
Organism: Pseudomonas sp. MPC6
The steps and any description are KEGG's general ones. This genome's genes are matched to them by orthology.
Only part of this genome's gene assignments is listed here.
Class: Metabolism > Energy metabolism

[Reactions]
* Succinate => Succinyl-CoA. ATP + Succinate + CoA <=> ADP + Orthophosphate + Succinyl-CoA (R00405, EC 6.2.1.5). Catalysed by succinyl-CoA synthetase alpha subunit: sucD (ELQ88_25435).
